superpathway of chorismate metabolism in Limosilactobacillus reuteri
Subsystem of Lactobacillus reuteri strain An71 (Tjmoutinho/Lactobacillus), a genome-scale metabolic model of Limosilactobacillus reuteri. It holds 3 reactions and 1 gene.
The model file names no subsystems; reactions are grouped by the subsystem or pathway that their identifiers have in BiGG, VMH, KEGG or MetaCyc, so a group may be only a fragment of its pathway.

1. GTP 7,8-8,9-dihydrolase, EC 3.5.4.16
   H2O + GTP → Formate + H+ + 7,8-Dihydroneopterin 3'-triphosphate  (cytosol)
   Genes: 1598_._312_._peg_._2015

2. 1,4-dihydroxy-2-naphthoate octaprenyltransferase, EC 2.5.1.74
   1-4-Dihydroxy-2-naphthoate + Farnesylfarnesylgeraniol → CO2 + PPi + 2-Demethylmenaquinol 8  (cytosol)

3. S-adenosylmethione:2-demthylmenaquinole methyltransferase (menaquinone 8), EC 2.1.1.163
   S-Adenosyl-L-methionine + 2-Demethylmenaquinol 8 → S-Adenosyl-homocysteine + H+ + Menaquinol 8  (cytosol)